One subsystem of PlantCoreMetabolism v1.3.0 (sshameer/Sorghum), a genome-scale metabolic model of Zea mays: 5 reactions and 24 genes.

1. RXN-1826:starch phosphorylase, EC 2.4.1.1
   STARCH + Pi => GLC-1-P  (plastid)

2. PHOSPHOGLUCMUT-RXN:|Phosphoglucomutase|, EC 5.4.2.2
   GLC-1-P <=> GLC-6-P  (plastid)
   Genes: Zm00001d019976 or Zm00001d033746 or Zm00001d013428 or Zm00001d019568 or Zm00001d036666 or Zm00001d036664 or Zm00001d044211

3. PHOSPHOGLUCMUT-RXN:|Phosphoglucomutase|, EC 5.4.2.2
   GLC-1-P <=> GLC-6-P  (cytoplasm)
   Genes: Zm00001d019976 or Zm00001d033746 or Zm00001d013428 or Zm00001d019568 or Zm00001d036666 or Zm00001d036664 or Zm00001d044211

4. RXN-1827:NIL, EC 3.2.1.2
   2 STARCH + H2O => MALTOSE  (plastid)
   Genes: Zm00001d021702 or Zm00001d053975 or Zm00001d006539 or Zm00001d027619 or Zm00001d022501 or Zm00001d029983 or Zm00001d047077 or Zm00001d019756 or Zm00001d029164 or Zm00001d019757 or Zm00001d029154 or Zm00001d002724 or Zm00001d009016 or Zm00001d047480 or Zm00001d014083 or Zm00001d025442 or Zm00001d039265

5. RXN-2141:NIL, EC 3.2.1.20
   MALTOSE + H2O => 2 beta-D-Glucose  (plastid)

Subsystem: starchdegradation